Methionine Metabolism in Faecalibacterium taiwanense
Subsystem of faecalibacterium_taiwanense (brovolia/bacmodel), a genome-scale metabolic model of Faecalibacterium taiwanense. It holds 20 reactions and 17 genes.
The model file names no subsystems; reactions are grouped by the subsystem or pathway that their identifiers have in BiGG, VMH, KEGG or MetaCyc, so a group may be only a fragment of its pathway.

reaction | equation | compartment | EC | gene rule | PMID
Homoserine O trans acetylase | Acetyl-CoA + L-Homoserine -> O Acetyl L homoserine + CoA | cytosol | 2.3.1.31 | DHCEFBOC_01860 or DHCEFBOC_01901 | -
O acetylhomoserine  thiol  lyase | O Acetyl L homoserine + Methanethiol -> Acetate + H+ + L-Methionine | cytosol | 2.5.1.49 | DHCEFBOC_01900 | -
Methionine adenosyltransferase | ATP + H2O + L-Methionine -> S-Adenosyl-L-methionine + Phosphate + Diphosphate | cytosol | 2.5.1.6 | DHCEFBOC_00048 | -
Cytosine 5 methyltransferase | S-Adenosyl-L-methionine + Cytosine <-> 5-Methylcytosine + S-Adenosyl-L-homocysteine + H+ | cytosol | 2.1.1.37 | DHCEFBOC_01442 | -
S-adenosylhomocysteine nucleosidase | S-Adenosyl-L-homocysteine + H2O -> Adenine + S-Ribosyl-L-homocysteine | cytosol | 3.2.2.9 | DHCEFBOC_01397 or DHCEFBOC_02448 | -
S-ribosylhomocysteine cleavage enzyme | S-Ribosyl-L-homocysteine -> 4,5-dihydroxy-2,3-pentanedione + L-Homocysteine | cytosol | 4.4.1.21 | DHCEFBOC_00666 | -
4,5-dihydroxy-2,3-pentanedione cyclization (spontaneous) | 4,5-dihydroxy-2,3-pentanedione -> H2O + 4-hydroxy-5-methyl-3(2H)-furanone | cytosol | - | none (spontaneous) | -
Adenosylhomocysteinase | S-Adenosyl-L-homocysteine + H2O <-> Adenosine + L-Homocysteine | cytosol | 3.3.1.1 | DHCEFBOC_02448 | -
Homocysteine S-methyltransferase | S-Adenosyl-L-methionine + L-Homocysteine -> S-Adenosyl-L-homocysteine + H+ + L-Methionine | cytosol | 2.1.1.10 | DHCEFBOC_01703 or DHCEFBOC_02222 | -
Methionine g lyase | H2O + L-Methionine -> 2-Oxobutanoate + Methanethiol + Ammonium | cytosol | 4.4.1.11 | DHCEFBOC_02081 | -
Methionine oxidation (spontaneous) | Hydrogen peroxide + L-Methionine -> H2O + L-Methionine Sulfoxide | cytosol | - | none (spontaneous) | -
L-methionine-S-oxide reductase | L-Methionine Sulfoxide + Reduced thioredoxin -> H2O + L-Methionine + Oxidized thioredoxin | cytosol | 1.8.4.13, 1.8.4.14 | DHCEFBOC_00581 or DHCEFBOC_01340 or DHCEFBOC_01926 or DHCEFBOC_01936 | -
Methionine oxidation 2 (spontaneous) | Hydrogen peroxide + L-Methionine -> H2O + L-methionine-R-sulfoxide | cytosol | - | none (spontaneous) | -
L-methionine-R-sulfoxide reductase | L-methionine-R-sulfoxide + Reduced thioredoxin -> H2O + L-Methionine + Oxidized thioredoxin | cytosol | 1.8.4.14 | DHCEFBOC_01340 or DHCEFBOC_01926 or DHCEFBOC_01936 | -
MS_1 | L-Homocysteine + 5 Methyltetrahydropteroyltri L glutamate C25H36N8O12 <-> Tetrahydropteroyltri L glutamate C24H34N8O12 + L-Methionine | cytosol | - | DHCEFBOC_01090 | -
Methionine synthase | 5-Methyltetrahydrofolate + L-Homocysteine -> H+ + L-Methionine + 5,6,7,8-Tetrahydrofolate | cytosol | 2.1.1.13 | DHCEFBOC_01703 or DHCEFBOC_02009 | -
O-succinylhomoserine lyase (H2S) | Hydrogen sulfide + O-Succinyl-L-homoserine <-> H+ + L-Homocysteine + Succinate | cytosol | 2.5.1.-, 2.5.1.48 | DHCEFBOC_01860 | -
O acetylhomoserine  thiol  lyase | O Acetyl L homoserine + Hydrogen sulfide -> Acetate + H+ + L-Homocysteine | cytosol | 2.5.1.49 | DHCEFBOC_01860 or DHCEFBOC_01900 | -
Homoserine O-succinyltransferase | L-Homoserine + Succinyl-CoA -> CoA + O-Succinyl-L-homoserine | cytosol | 2.3.1.46 | DHCEFBOC_01901 | -
O-succinylhomoserine lyase (L-cysteine) | L-Cysteine + O-Succinyl-L-homoserine -> L-Cystathionine + H+ + Succinate | cytosol | 2.5.1.48 | DHCEFBOC_01900 | -

Genes: DHCEFBOC_01397, DHCEFBOC_02448, DHCEFBOC_01900, DHCEFBOC_01860, DHCEFBOC_01442, DHCEFBOC_01703, DHCEFBOC_02222, DHCEFBOC_01901, DHCEFBOC_00048, DHCEFBOC_02081, DHCEFBOC_02009, DHCEFBOC_00581, DHCEFBOC_01340, DHCEFBOC_01926, DHCEFBOC_01936, DHCEFBOC_01090, DHCEFBOC_00666